One subsystem of Path2Models BMID000000141496, a genome-scale metabolic model of Leadbetterella byssophila (strain DSM 17132 / KACC 11308 / 4M15): 16 reactions and 23 genes.
The model assigns no subsystems; reactions are grouped by the KEGG pathway of their KEGG reaction, so a group may be only a fragment of its pathway. Arrows are two-way because the pipeline did not curate directions.

1. D-fructose-1,6-bisphosphate D-glyceraldehyde-3-phosphate-lyase (glycerone-phosphate-forming), EC 4.1.2.13
   D-fructofuranose 1,6-bisphosphate(4-) <-> D-glyceraldehyde 3-phosphate + glycerone phosphate  (intracellular)
   Genes: Lbys_0012 or Lbys_3010 or MetaCyc_GHFA_12_MONOMER or MetaCyc_GHFA_3058_MONOMER

2. D-glyceraldehyde-3-phosphate aldose-ketose-isomerase, EC 5.3.1.1
   glycerone phosphate <-> D-glyceraldehyde 3-phosphate  (intracellular)
   Genes: Lbys_2063 or MetaCyc_GHFA_2085_MONOMER

3. D-Fructose 1-phosphate D-glyceraldehyde-3-phosphate-lyase, EC 4.1.2.13
   D-glyceraldehyde + glycerone phosphate <-> D-fructofuranose 1-phosphate(2-)  (intracellular)
   Genes: Lbys_0012 or Lbys_3010 or MetaCyc_GHFA_12_MONOMER or MetaCyc_GHFA_3058_MONOMER

4. L-Rhamnulose-1-phosphate lactaldehyde-lyase, EC 4.1.2.19
   (S)-lactaldehyde + glycerone phosphate <-> L-rhamnulose 1-phosphate(2-)  (intracellular)
   Genes: MetaCyc_GHFA_2370_MONOMER

5. ATP:D-fructose-6-phosphate 1-phosphotransferase, EC 2.7.1.11
   H(+) + D-fructofuranose 1,6-bisphosphate(4-) + ADP <-> ATP + beta-D-fructofuranose 6-phosphate(2-)  (intracellular)
   Genes: Lbys_1517 or Lbys_0665 or MetaCyc_GHFA_1538_MONOMER

6. D-Fructose-1,6-bisphosphate 1-phosphohydrolase, EC 3.1.3.11
   H2O + D-fructofuranose 1,6-bisphosphate(4-) <-> beta-D-fructofuranose 6-phosphate(2-) + phosphate  (intracellular)
   Genes: Lbys_0665 or Lbys_1517 or MetaCyc_GHFA_674_MONOMER

7. diphosphate:D-fructose-6-phosphate 1-phosphotransferase, EC 2.7.1.90
   H(+) + D-fructofuranose 1,6-bisphosphate(4-) + phosphate <-> diphosphate(3-) + beta-D-fructofuranose 6-phosphate(2-)  (intracellular)
   Genes: Lbys_0665 or Lbys_1517

8. D-mannose-6-phosphate aldose-ketose-isomerase, EC 5.3.1.8
   beta-D-fructofuranose 6-phosphate(2-) <-> D-mannopyranose 6-phosphate(2-)  (intracellular)
   Genes: MetaCyc_GHFA_528_MONOMER or MetaCyc_GHFA_2885_MONOMER

9. D-mannose 6-phosphate 1,6-phosphomutase, EC 5.4.2.8
   alpha-D-mannose 1-phosphate(2-) <-> D-mannopyranose 6-phosphate(2-)  (intracellular)
   Genes: Lbys_3342 or MetaCyc_GHFA_3394_MONOMER

10. GTP:alpha-D-mannose-1-phosphate guanylyltransferase, EC 2.7.7.13
   H(+) + GTP + alpha-D-mannose 1-phosphate(2-) <-> diphosphate(3-) + GDP-alpha-D-mannose  (intracellular)
   Genes: Lbys_2011 or MetaCyc_GHFA_2033_MONOMER

11. GDP-mannose 4,6-hydro-lyase (GDP-4-dehydro-6-deoxy-D-mannose-forming), EC 4.2.1.47
   H2O + GDP-4-dehydro-6-deoxy-alpha-D-mannose(2-) <-> GDP-alpha-D-mannose  (intracellular)
   Genes: Lbys_2927 or MetaCyc_GHFA_2498_MONOMER or MetaCyc_GHFA_2975_MONOMER

12. GDP:D-mannose-1-phosphate guanylyltransferase, EC 2.7.7.22
   H(+) + GDP-alpha-D-mannose + phosphate <-> H(+) + GDP(2-) + alpha-D-mannose 1-phosphate(2-)  (intracellular)
   Genes: Lbys_2011

13. alpha-D-Glucose aldose-ketose-isomerase, EC 5.3.1.5
   alpha-D-glucose <-> beta-D-fructofuranose  (intracellular)
   Genes: Lbys_2943

14. beta-D-mannan hydrolases, EC 3.2.1.25, 3.2.1.78
   H2O + 1,4-beta-D-Mannan <-> D-mannopyranose  (intracellular)
   Genes: Lbys_3427

15. GDP-L-fucose:NADP+ 4-oxidoreductase (3,5-epimerizing), EC 1.1.1.271
   H(+) + GDP-4-dehydro-6-deoxy-alpha-D-mannose(2-) + NADPH <-> GDP-beta-L-fucose(2-) + NADP(+)  (intracellular)
   Genes: Lbys_2899

16. R02438
   L-rhamnofuranose <-> L-rhamnopyranose  (intracellular)

Genes: Lbys_0012, Lbys_3010, MetaCyc_GHFA_12_MONOMER, MetaCyc_GHFA_3058_MONOMER, Lbys_2063, MetaCyc_GHFA_2085_MONOMER, Lbys_1517, Lbys_0665, MetaCyc_GHFA_1538_MONOMER, MetaCyc_GHFA_674_MONOMER, Lbys_2943, Lbys_3427, Lbys_3342, MetaCyc_GHFA_3394_MONOMER, Lbys_2899, Lbys_2927, MetaCyc_GHFA_2498_MONOMER, MetaCyc_GHFA_2975_MONOMER, Lbys_2011, MetaCyc_GHFA_2033_MONOMER, MetaCyc_GHFA_2370_MONOMER, MetaCyc_GHFA_528_MONOMER, MetaCyc_GHFA_2885_MONOMER

Subsystem: Fructose and mannose metabolism